Organism: Weissella cibaria
Category: Metabolite Pathway / Metabolic
Propagated by homology from SMP0653504

## Description
The metabolism of 1-Acyl-sn-glycero-3-phosphoethanolamine compounds represents a tightly coordinated sequence of biosynthetic and degradative processes that connect lipid metabolism with central carbon pathways such as glycolysis. The pathway typically begins with the formation of glycerol 3-phosphate, generated through the NADPH-dependent reduction of dihydroxyacetone phosphate (DHAP) by glycerol-3-phosphate dehydrogenase, linking the lipid pathway to glycolytic intermediates. This glycerol 3-phosphate then serves as a foundational scaffold for phospholipid biosynthesis. In the first acylation step, glycerol-3-phosphate acyltransferase transfers an acyl group from a corresponding acyl-CoA (such as lauroyl-, myristoyl-, or palmitoyl-CoA) to the sn-1 position, producing a lysophosphatidic acid (LysoPA) species. A second acyl chain, typically unsaturated, is added at the sn-2 position by 1-acylglycerol-3-phosphate O-acyltransferase, forming a fully acylated phosphatidic acid (PA). This PA is then activated by CDP-diglyceride synthetase using cytidine triphosphate (CTP) to yield CDP-diacylglycerol (CDP-DG), a key intermediate in the biosynthesis of phospholipids. Through the action of phosphatidylserine synthase, L-serine is incorporated to form phosphatidylserine (PS), which is subsequently decarboxylated by phosphatidylserine decarboxylase to produce phosphatidylethanolamine (PE). This PE can then undergo N-acylation of its ethanolamine headgroup, catalyzed by phospholipase A1, which transfers an additional acyl group (often saturated) from an acyl-CoA to form 1-Acyl-sn-glycero-3-phosphoethanolamine (N-acyl-PE). At this point, the N-acyl-PE molecule may function as a membrane-associated signaling or structural lipid. However, it can also be routed back into central metabolism. Glycerophosphoryl diester phosphodiesterase hydrolyzes the compound to yield 1-acyl-sn-glycerol 3-phosphate, ethanolamine, and a proton. The liberated ethanolamine is further catabolized by ethanolamine ammonia-lyase, which converts it into acetaldehyde and ammonia. Acetaldehyde is then oxidized by acetaldehyde dehydrogenase in the presence of NAD⁺ and Coenzyme A to form acetyl-CoA, a core metabolic intermediate that feeds directly into the TCA cycle or glycolysis via the acetyl-CoA.

Pathway: 1-Acyl-sn-glycero-3-phosphoglycerol (N-C16:1) metabolism (SMP0700757)